One subsystem of Model Exported from COBRA Toolbox (emilpaulitz/PCM), a genome-scale metabolic model of an organism or community that the file does not name: 7 reactions and 7 genes.

- H2O, water + 3-beta-D-Galactosyl-sn-glycerol → Glycerol + D-Galactose in the chloroplast. galactosylglycerol galactohydrolase (EC 3.2.1.22), no gene assigned. KEGG R01104; MetaNetX MNXR145004. Evidence and GPR from Uniprot or BRENDA
- D-Galactose ⇌ alpha-D-Galactose in the chloroplast. D-galactose 1-epimerase; (EC 5.1.3.3), encoded by unknown gene. KEGG R10619; MetaNetX MNXR113944. Unclear enzyme, but required to connect metabolism
- Adenosine 5-triphosphate + H+, proton + alpha-D-Galactose ⇌ Adenosine 5-diphosphate + alpha-D-Galactose 1-phosphate in the chloroplast. ATP:alpha-D-galactose 1-phosphotransferase (EC 2.7.1.6), encoded by Potri.008G102800 or Potri.010G148100. Rhea 13553, 13554; KEGG R01092; MetaNetX MNXR198785. Evidence and GPR from Uniprot or BRENDA
- UDP-Glucose + alpha-D-Galactose 1-phosphate ⇌ UDP-alpha-D-galactose + 2 H+, proton + Glucose 1-phosphate in the chloroplast. UDP-glucose:alpha-D-galactose-1-phosphate uridylyltransferase (EC 2.7.7.12), no gene assigned. Rhea 13989, 13990; KEGG R00955; MetaNetX MNXR152269. Evidence and GPR from Uniprot or BRENDA
- Uridine triphosphate + alpha-D-Galactose 1-phosphate ⇌ Diphosphate, Pyrophosphate + UDP-alpha-D-galactose + H+, proton in the chloroplast. UTP:alpha-D-galactose-1-phosphate uridylyltransferase (EC 2.7.7.10, 2.7.7.64), encoded by Potri.002G077400 or Potri.005G183200 or Potri.019G034400 or Potri.006G233200. Rhea 14209, 14210; KEGG R00502; MetaNetX MNXR144933. Evidence and GPR from Uniprot or BRENDA
- 2 H+, proton + Glucose 1-phosphate ⇌ alpha-D-Glucose 6-phosphate in the chloroplast. alpha-D-Glucose 1-phosphate 1,6-phosphomutase (EC 5.4.2.2), encoded by ATKyr_1_5G50740. Rhea 23536, 23537; KEGG R00959; MetaNetX MNXR145963.
- H2O, water + Sucrose → Glucose + D-Fructose in the chloroplast. sucrose glucohydrolase (EC 3.2.1.10, 3.2.1.20, 3.2.1.26, 3.2.1.48), no gene assigned. KEGG R00801; MetaNetX MNXR146419. Evidence and GPR from Uniprot or BRENDA

Genes: ATKyr_1_5G50740, Potri.008G102800, Potri.010G148100, Potri.002G077400, Potri.005G183200, Potri.019G034400, Potri.006G233200

Subsystem: Galactose metabolism